heat_YPD_2 (sysyboom/iCNG99): Methane metabolism
Organism: an organism or community that the file does not name
9 reactions.
The model file names no subsystems; reactions are grouped by the subsystem or pathway that their identifiers have in BiGG, VMH, KEGG or MetaCyc, so a group may be only a fragment of its pathway.

1. Methanol:oxygen oxidereductase (R00608_c)
   O2 + Methanol => H2O2 + Formaldehyde  (cytosol)

2. D-Xylulose-5-phosphate:formaldehyde glycolaldehydetransferase (R01440_c)
   Formaldehyde + D-Xylulose5-phosphate => Glycerone + Glyceraldehyde3-phosphate  (cytosol)

3. S-(hydroxymethyl)glutathione synthase (R06982_c)
   GSH + Formaldehyde => S-(Hydroxymethyl)glutathione  (cytosol)

4. S-(hydroxymethyl)glutathione dehydrogenase (R06983_c)
   S-(Hydroxymethyl)glutathione + NAD => S-Formylglutathione + NADH + H+  (cytosol)

5. S-Formylglutathione hydrolase (R00527_c)
   S-Formylglutathione + H2O => H+ + GSH + Formate  (cytosol)

6. 5,10-methylenetetrahydromethanopterin:glycine hydroxymethyltransferase (R09099_m)
   L-Serine + H4MPT => H2O + H+ + Glycine + 5,10-Methylenetetrahydromethanopterin  (mitochondrion)

7. D-Fructose-1,6-bisphosphate D-glyceraldehyde-3-phosphate-lyase (R01068_c)
   D-fructose-1,6-bisphosphate => Glycerone-phosphate + Glyceraldehyde3-phosphate  (cytosol)

8. ATP:D-fructose-6-phosphate 1-phosphotransferase (R00756_c)
   D-fructose-6-phosphate + ATP => H+ + D-fructose-1,6-bisphosphate + ADP  (cytosol)

9. D-Fructose-1,6-bisphosphate 1-phosphohydrolase (R00762_c)
   H2O + D-fructose-1,6-bisphosphate => Phosphate + D-fructose-6-phosphate  (cytosol)